De Novo Triacylglycerol Biosynthesis TG(i-24:0/i-13:0/a-15:0) (PW151530)

Organism: Mus musculus
Category: Metabolic
Propagated by homology from PW043919

Summary:
A triglyceride (TG, triacylglycerol, TAG, or triacylglyceride) is an ester derived from glycerol and three fatty acids. Triglycerides are the main constituents of body fat in humans and other animals, as well as vegetable fat. They are also present in the blood to enable the bidirectional transference of adipose fat and blood glucose from the liver, and are a major component of human skin oils. (Wikipedia) De novo biosynthesis of triglycerides is also known as the phosphatidic acid pathway, and it is mainly associated with the liver and adipose tissue. All membrane-localized enzymes are coloured dark green in the image. First, dihydroxyacetone phosphate (or glycerone phosphate) from glycolysis is used by the cytosolic enzyme glycerol-3-phosphate dehydrogenase [NAD(+)] to synthesize sn-glycerol 3-phosphate. Second, the mitochondrial outer membrane enzyme glycerol-3-phosphate acyltransferase esterifies an acyl-group to the sn-1 position of sn-glycerol 3-phosphate to form 1-acyl-sn-glycerol 3-phosphate (lysophosphatidic acid or LPA). The next three steps are localized to the endoplasmic reticulum membrane. The enzyme 1-acyl-sn-glycerol-3-phosphate acyltransferase converts LPA into phosphatidic acid (1,2-diacyl-sn-glycerol 3-phosphate) by esterifying an acyl-group to the sn-2 position of the glycerol backbone. Next, magnesium-dependent phosphatidate phosphatase catalyzes the conversion of phosphatidic acid into diacylglycerol. Last, the enzyme diacylglycerol O-acyltransferase synthesizes triacylglycerol from diacylglycerol and a fatty acyl-CoA.

Reactions among these elements:
1. Dihydroxyacetone phosphate + NADH => Glycerol 3-phosphate + NAD; catalyst: Glycerol-3-phosphate dehydrogenase [NAD(+)], cytoplasmic (Gpd1)
2. Isotetracosanoyl-CoA + Glycerol 3-phosphate => Coenzyme A + LysoPA(i-24:0/0:0); catalyst: Glycerol-3-phosphate acyltransferase (Gpam)
3. LysoPA(i-24:0/0:0) + Isotridecanoyl-CoA => Coenzyme A + PA(i-24:0/i-13:0); catalyst: 1-Acyl-sn-glycerol-3-phosphate acyltransferase (Agpat2)
4. PA(i-24:0/i-13:0) + Water => DG(i-24:0/i-13:0/0:0) + Phosphate; catalyst: Phosphatidate phosphatase (Lpin1)
5. DG(i-24:0/i-13:0/0:0) + Anteisopentadecanoyl-CoA => TG(i-24:0/i-13:0/a-15:0) + Coenzyme A; catalyst: Diacylglycerol O-acyltransferase

Proteins:
Glycerol-3-phosphate dehydrogenase [NAD(+)], cytoplasmic (Gpd1, P13707)

Metabolites:
Anteisopentadecanoyl-CoA; Coenzyme A; DG(i-24:0/i-13:0/0:0); Dihydroxyacetone phosphate; Glycerol 3-phosphate; Hydrogen Ion; Isotetracosanoyl-CoA; Isotridecanoyl-CoA; LysoPA(i-24:0/0:0); NAD; NADH; PA(i-24:0/i-13:0); Phosphate; TG(i-24:0/i-13:0/a-15:0); Water